Glyoxylate and dicarboxylate metabolism in Cloacibacillus evryensis DSM 19522
Subsystem of AGORA 1.03 Cloacibacillus evryensis DSM 19522, a genome-scale metabolic model of Cloacibacillus evryensis DSM 19522. It holds 13 reactions and 16 genes.

reaction | equation | compartment | EC | gene rule | PMID
FORAMD: formamidase | Formamide + H2O -> Formate + Ammonium | cytosol | 3.5.1.49 | - | -
FDH: Formate Dehydrogenase | Formate + NAD+ -> CO2 + NADH | cytosol | 1.2.1.2 | g.216301.CDS.1088 | -
GCALDL: Glycoaldehyde:CO2 ligase | CO2 + glycolaldehyde -> H+ + 3-hydroxypyruvate | cytosol | - | g.216301.CDS.396 or g.216301.CDS.88 or g.216301.CDS.607 | -
LCARS: lacaldehyde reductase (S-propane-1,2-diol forming) | H+ + (S)-lactaldehyde + NADH <-> (S)-propane-1,2-diol + NAD+ | cytosol | 1.1.1.77 | g.216301.CDS.1679 or g.216301.CDS.1679 | -
PGLYCP: Phosphoglycolate Phosphatase | 2-phosphonatoglycolate(3-) + H2O -> glycolate + phosphate | cytosol | 3.1.3.18 | g.216301.CDS.2350 | -
GLYCTO1: Glycolate oxidase | glycolate + O2 -> glyoxylate + Hydrogen peroxide | cytosol | 1.1.3.15 | (g.216301.CDS.808 or g.216301.CDS.513) and unknown gene | -
GLXO1: Glyoxylate Oxidase | glyoxylate + H2O + NAD+ -> 2 H+ + NADH + oxalate(2-) | cytosol | - | g.216301.CDS.884 | -
GLYCTO2: Glycolate oxidase | glycolate + Ubiquinone-8 -> glyoxylate + Ubiquinol-8 | cytosol | - | unknown gene and (g.216301.CDS.808 or g.216301.CDS.513) and unknown gene | -
GLYCTO3: Glycolate oxidase | glycolate + Menaquinone 8 -> glyoxylate + Menaquinol 8 | cytosol | - | unknown gene and (g.216301.CDS.808 or g.216301.CDS.513) and unknown gene | -
GLYCTO4: Glycolate oxidase | 2-Demethylmenaquinone 8 + glycolate -> 2-Demethylmenaquinol 8 + glyoxylate | cytosol | - | (g.216301.CDS.808 or g.216301.CDS.513) and unknown genes | -
TARTD: L(+)-tartrate dehydratase | L-tartrate -> H2O + Oxaloacetate | cytosol | 4.2.1.32 | (g.216301.CDS.290 or g.216301.CDS.1387) or (g.216301.CDS.1515 or g.216301.CDS.104) | -
TRSARr: tartronate semialdehyde reductase | 2-Hydroxy-3-oxopropanoate + H+ + NADH <-> D-glycerate + NAD+ | cytosol | 1.1.1, 1.1.1.60 | (g.216301.CDS.350 or g.216301.CDS.1475 or g.216301.CDS.2007) or (g.216301.CDS.1475 or g.216301.CDS.2007 or g.216301.CDS.350) | -
TRSARry: tartronate semialdehyde reductase, NADP | 2-Hydroxy-3-oxopropanoate + H+ + NADPH -> D-glycerate + NADP+ | cytosol | - | (g.216301.CDS.350 or g.216301.CDS.2007 or g.216301.CDS.1475) or (g.216301.CDS.350 or g.216301.CDS.2007 or g.216301.CDS.1475) | -